824.5 (emmamglass/PATHGENN): Carotenoid biosynthesis
Organism: Campylobacter gracilis
5 reactions and 1 gene.
The model file names no subsystems; reactions are grouped by the subsystem or pathway that their identifiers have in BiGG, VMH, KEGG or MetaCyc, so a group may be only a fragment of its pathway.
The model names genes by KEGG entries, such as maru:FIU81_13870. These are probably homologs, not this organism's own genes.

- 3,4-Dehydrorhodopin + S-Adenosyl-L-methionine <=> Anhydrorhodovibrin + S-Adenosyl-homocysteine + H+ in the cytosol. S-Adenosyl-L-Methionine:Demethylspheroidene O-Methyltransferase (EC 2.1.1.-, 2.1.1.210), encoded by maru:FIU81_13870.
- Hydroxyspirilloxanthin + S-Adenosyl-L-methionine <=> Spirilloxanthin + S-Adenosyl-homocysteine + H+ in the cytosol. S-Adenosyl-L-Methionine:Demethylspheroidene O-Methyltransferase (EC 2.1.1.-, 2.1.1.210), encoded by maru:FIU81_13870.
- Rhodopin + S-Adenosyl-L-methionine <=> 3,4-Dihydroanhydrorhodovibrin + S-Adenosyl-homocysteine + H+ in the cytosol. S-Adenosyl-L-Methionine:Demethylspheroidene O-Methyltransferase (EC 2.1.1.210), encoded by maru:FIU81_13870.
- 3',4'-Dihydrorhodovibrin + S-Adenosyl-L-methionine <=> 3,4,3',4'-Tetrahydrospirilloxanthin + S-Adenosyl-homocysteine + H+ in the cytosol. S-Adenosyl-L-Methionine:Demethylspheroidene O-Methyltransferase (EC 2.1.1.210), encoded by maru:FIU81_13870.
- Demethylspheroidene + S-Adenosyl-L-methionine <=> Spheroidene + S-Adenosyl-homocysteine + H+ in the cytosol. S-Adenosyl-L-Methionine:Demethylspheroidene O-Methyltransferase (EC 2.1.1.210), encoded by maru:FIU81_13870.